One subsystem of iCN718 strain model 470.1865, a genome-scale metabolic model of Acinetobacter baumannii strain 470.1865: 14 reactions and 27 genes.

reaction | equation | compartment | EC | gene rule | PMID
Branched-chain-amino-acid transaminase | (S)-3-Methyl-2-oxopentanoate + L-Glutamate <-> 2-Oxoglutarate + L-Isoleucine | cytosol | - | ABAYE0577 | -
ACCDH | Butanoyl-CoA + Flavin adenine dinucleotide oxidized <-> 3-Methylbut-2-enoyl-CoA + Flavin adenine dinucleotide reduced | cytosol | - | (ABAYE0476 or ABAYE2013) or ABAYE2288 | -
HVE | 3-Hydroxyisovaleryl-CoA <-> 3-Methylbut-2-enoyl-CoA + H2O | cytosol | - | - | -
MCTC_1 | 3-Methylbut-2-enoyl-CoA + ATP C10H12N5O13P3 + Bicarbonate -> 3-Methylglutaconyl-CoA + ADP C10H12N5O10P2 + Phosphate | cytosol | - | ABAYE3079 | -
HACDH | H+ + (S)-Methylmalonate semialdehyde + Nicotinamide adenine dinucleotide - reduced <-> S-3-hydroxyisobutyrate + Nicotinamide adenine dinucleotide | cytosol | - | ABAYE1411 or ABAYE2460 or ABAYE3470 | -
HIBUTD | S-3-hydroxyisobutyrate + Nicotinamide adenine dinucleotide -> H+ + Malonate semialdehyde + Nicotinamide adenine dinucleotide - reduced | cytosol | - | ABAYE3767 | -
MADH | (S)-Methylmalonate semialdehyde + Nicotinamide adenine dinucleotide -> CO2 + Methylmalonate + Nicotinamide adenine dinucleotide - reduced | cytosol | - | ABAYE1028 or ABAYE1460 or ABAYE2333 or ABAYE2837 | -
R02661 | Flavin adenine dinucleotide oxidized + Isobutyryl-CoA <-> 2-Methylprop-2-enoyl-CoA + Flavin adenine dinucleotide reduced | cytosol | - | ABAYE0476 or ABAYE2013 | -
3-hydroxyacyl-CoA dehydratase (3-hydroxyisobutyryl-CoA) (mitochondria) | 2-Methylprop-2-enoyl-CoA + H2O -> (S)-3-Hydroxyisobutyryl-CoA | cytosol | 4.2.1.17 | ABAYE0482 or ABAYE0915 or ABAYE2065 or ABAYE2290 or ABAYE2304 or ABAYE2311 or ABAYE2369 or ABAYE2370 or ABAYE2852 or ABAYE3186 or ABAYE3763 or ABAYE3764 | -
2-oxoisovalerate dehydrogenase (acylating; 3-methyl-2-oxopentanoate) | 2-Methylbutanoyl-CoA + Flavin adenine dinucleotide oxidized <-> Trans-2-Methylbut-2-enoyl-CoA + Flavin adenine dinucleotide reduced | cytosol | 1.3.99.3 | ABAYE0476 or ABAYE2013 | -
2 Methylprop 2 enoyl CoA  2 Methylbut 2 enoyl CoA | Trans-2-Methylbut-2-enoyl-CoA + H2O -> (S)-3-Hydroxy-2-methylbutyryl-CoA | cytosol | 4.2.1.17 | ABAYE0482 or ABAYE0915 or ABAYE2065 or ABAYE2290 or ABAYE2304 or ABAYE2311 or ABAYE2369 or ABAYE2370 or ABAYE2852 or ABAYE3186 or ABAYE3763 or ABAYE3764 | -
3 hydroxyacyl CoA dehydrogenase  2 Methylacetoacetyl CoA | (S)-3-Hydroxy-2-methylbutyryl-CoA + Nicotinamide adenine dinucleotide <-> 2-Methyl-3-acetoacetyl-CoA + H+ + Nicotinamide adenine dinucleotide - reduced | cytosol | 1.1.1.178, 1.1.1.35 | ABAYE1411 or ABAYE2460 or ABAYE3470 | -
2-Methylacetyl-CoA thiolase | 2-Methyl-3-acetoacetyl-CoA + Coenzyme A -> Acetyl-CoA + Propanoyl-CoA | cytosol | 2.3.1.16, 2.3.1.9 | ABAYE3471 | -
OOAP | L-Alanine + (S)-Methylmalonate semialdehyde <-> L-3-Aminoisobutanoate + Pyruvate | cytosol | - | ABAYE1295 | -

Subsystem: Valine, leucine and isoleucine degradation